Pyrimidine catabolism in Escherichia coli DEC11C
Subsystem of AGORA2 Escherichia coli DEC11C, a genome-scale metabolic model of Escherichia coli DEC11C, version 2.01. It holds 16 reactions and 20 genes.

- 2-Deoxy-5-hydroxymethylcytidine-5-diphosphate + ATP <=> 2-Deoxy-5-hydroxymethylcytidine-5-triphosphate + ADP in the cytosol. ATP:2-deoxy-5-hydroxymethylcytidine-5-diphosphate phosphotransferase, encoded by WP_000963837.1.
- cytosine + H2O + H+ => Ammonium + uracil in the cytosol. Cytosine Deaminase (EC 3.5.4.1), encoded by WP_001299008.1 or BD61_RS23615. Rhea 20608; KEGG R00974; MetaNetX MNXR96927.
- phosphate + Uridine <=> alpha-D-Ribose 1-phosphate + uracil in the cytosol. Pyrimidine-Nucleoside Phosphorylase (Uracil) (EC 2.4.2.2, 2.4.2.3), encoded by WP_000045180.1 or BD61_RS04390. Rhea 24391; KEGG R01876; MetaNetX MNXR103377.
- dCTP + 2 H2O => dUMP + Ammonium + Diphosphate in the cytosol. dCTP aminohydrolase (dUMP-forming), encoded by BD61_RS13635 or WP_000553544.1. MetaNetX MNXR93919.
- dUMP + H2O => Deoxyuridine + phosphate in the cytosol. 5-Nucleotidase (dUMP) (EC 3.1.3.5, 3.1.3.89), encoded by BD61_RS22935 or BD61_RS10755. Rhea 29358; KEGG R02102; MetaNetX MNXR102028.
- 5,6-dihydrouracil + H2O => N-carbamoyl-beta-alaninate + H+ in the cytosol. Dihydropyrimidinase (5, 6-Dihydrouracil) (EC 3.5.2.2), encoded by BD61_RS01710 or BD61_RS00845 or BD61_RS02935. Rhea 16124; KEGG R02269; MetaNetX MNXR97432.
- 5,6-dihydrothymine + H2O => 3-Ureidoisobutyrate + H+ in the cytosol. Dihydropyrimidinase (Dihydrothymine) (EC 3.5.2.2), encoded by BD61_RS00845 or BD61_RS02935 or BD61_RS01710. MetaNetX MNXR97433.
- dUTP + H2O => dUMP + H+ + Diphosphate in the cytosol. DUTP Diphosphatase (EC 3.6.1.-, 3.6.1.23, 3.6.1.9), encoded by (BD61_RS05405 or WP_000976074.1) or (WP_000892317.1 or BD61_RS08765 or WP_001305111.1). Rhea 10251; KEGG R02100; MetaNetX MNXR97822.
- 5-Methylcytosine + H2O + H+ => Ammonium + Thymine in the cytosol. 5-Methylcytosine aminohydrolase (EC 3.5.4.1), encoded by WP_001299008.1 or BD61_RS23615. MetaNetX MNXR83288.
- phosphate + Thymidine <=> 2-Deoxy-D-ribose 1-phosphate + Thymine in the cytosol. Thymidine Phosphorylase (EC 2.4.2.2, 2.4.2.4), encoded by BD61_RS25505 or WP_000477808.1. KEGG R01570; MetaNetX MNXR104887.
- H2O + UMP => phosphate + Uridine in the cytosol. 5-Nucleotidase (UMP) (EC 3.1.3.5), encoded by BD61_RS22935. Rhea 29362; KEGG R00963; MetaNetX MNXR102032.
- dCMP + H2O => Deoxycytidine + phosphate in the cytosol. 5-Nucleotidase (dCMP) (EC 3.1.3.5, 3.1.3.89), encoded by BD61_RS22935. Rhea 29366; KEGG R01664; MetaNetX MNXR102033.
- Deoxycytidine + H2O + H+ => Deoxyuridine + Ammonium in the cytosol. Deoxycytidine Deaminase (EC 3.5.4.5), encoded by (WP_000553544.1 or BD61_RS13635) or BD61_RS22715. Rhea 13436; KEGG R02485; MetaNetX MNXR97207.
- CMP + H2O => Cytidine + phosphate in the cytosol. 5-Nucleotidase (CMP) (EC 3.1.3.5, 3.1.3.91), encoded by BD61_RS22935. Rhea 29370; KEGG R00511; MetaNetX MNXR102034.
- Cytidine + H2O + H+ => Ammonium + Uridine in the cytosol. Cytidine Deaminase (EC 3.5.4.5), encoded by (BD61_RS13635 or WP_000553544.1) or BD61_RS22715. Rhea 16072; KEGG R01878; MetaNetX MNXR97039.
- dTMP + H2O => phosphate + Thymidine in the cytosol. 5-Nucleotidase (dTMP) (EC 3.1.3.35, 3.1.3.5, 3.1.3.89), encoded by BD61_RS22935. Rhea 11083; KEGG R01569; MetaNetX MNXR102035.

Genes: WP_000963837.1, WP_001299008.1, BD61_RS23615, BD61_RS13635, WP_000553544.1, BD61_RS22715, BD61_RS01710, BD61_RS00845, BD61_RS02935, BD61_RS05405, WP_000976074.1, WP_000892317.1, BD61_RS08765, WP_001305111.1, BD61_RS22935, BD61_RS10755, WP_000045180.1, BD61_RS04390, BD61_RS25505, WP_000477808.1